Limonene and pinene degradation in Simonsiella muelleri ATCC 29453
Subsystem of 641147.8 (emmamglass/ProbioticsAndWomensHealth), a genome-scale metabolic model of Simonsiella muelleri ATCC 29453. It holds 3 reactions and 3 genes.
The model file names no subsystems; reactions are grouped by the subsystem or pathway that their identifiers have in BiGG, VMH, KEGG or MetaCyc, so a group may be only a fragment of its pathway.
Gene identifiers with a prefix, such as kphy:AOZ06_24390, appear to be sequence matches in KEGG and can belong to other species.

1. 4-isopropenyl-7-methyloxepan-2-one lactonohydrolase, EC 3.1.1.83
   (4S,7R)-4-Isopropenyl-7-methyl-2-oxo-oxepanone + H2O -> (3S)-6-Hydroxy-3-isopropenyl-heptanoate + H+  (cytosol)
   Genes: kphy:AOZ06_24390

2. Perillyl-alcohol:NAD+ oxidoreductase, EC 1.1.1.144
   Perillyl alcohol + NAD <-> Perillaldehyde + NADH + H+  (cytosol)
   Genes: ag:AAC25032

3. Aldehyde:NAD+ oxidoreductase, EC 1.2.1.3
   Perillaldehyde + H2O + NAD <-> Perillic acid + NADH + 2 H+  (cytosol)
   Genes: smur:BWP33_08135